C5-Branched dibasic acid metabolism - Vibrio sp. NTOU-M3
KEGG pathway vio00660
Organism: Vibrio sp. NTOU-M3 (Prokaryotes > Bacteria > other Gammaproteobacteria > Vibrio)
Projected from a reference pathway through KEGG orthologs, so not all of it need apply to this organism.
Only part of this genome's gene assignments is listed here.
Class: Metabolism > Carbohydrate metabolism

## Isoleucine biosynthesis, pyruvate => 2-oxobutanoate (module M00535, partly present)
Step 1: Pyruvate => (R)-2-Methylmalate. Reaction R07399.
Step 2: (R)-2-Methylmalate <=> 2-Methylmaleate. (R)-2-Methylmalate <=> 2-Methylmaleate + H2O (R03896, EC 4.2.1.35). Catalysed by 3-isopropylmalate/(R)-2-methylmalate dehydratase large subunit: leuC (AB2S62_02270); 3-isopropylmalate/(R)-2-methylmalate dehydratase small subunit: leuD (AB2S62_02265).
Step 3: 2-Methylmaleate <=> D-erythro-3-Methylmalate. 2-Methylmaleate + H2O <=> D-erythro-3-Methylmalate (R03898, EC 4.2.1.35). Catalysed by 3-isopropylmalate/(R)-2-methylmalate dehydratase large subunit: leuC; 3-isopropylmalate/(R)-2-methylmalate dehydratase small subunit: leuD.
Step 4: D-erythro-3-Methylmalate <=> 2-Oxobutanoate. 2-Oxobutanoate + CO2 + NADH + H+ <=> D-erythro-3-Methylmalate + NAD+ (R00994, EC 1.1.1.85). Catalysed by 3-isopropylmalate dehydrogenase: leuB (AB2S62_02275).

## Further reactions
* Pyruvate => (S)-2-Acetolactate. (S)-2-Acetolactate + CO2 <=> 2 Pyruvate (R00226, EC 2.2.1.6). Catalysed by acetolactate synthase I/II/III large subunit: AB2S62_02320, ilvG (AB2S62_14805); acetolactate synthase I/III small subunit: ilvN (AB2S62_02325); acetolactate synthase II small subunit: ilvM (AB2S62_14800).
* Itaconate <=> Itaconyl-CoA. ATP + Itaconate + CoA <=> ADP + Orthophosphate + Itaconyl-CoA (R02404, EC 6.2.1.5). Catalysed by succinyl-CoA synthetase alpha subunit: sucD (AB2S62_10725); succinyl-CoA synthetase beta subunit: sucC (AB2S62_10730).
